Pathway: Fatty acid biosynthesis - Serratia sp. HRI
KEGG pathway serh00061
Organism: Serratia sp. HRI (Prokaryotes > Bacteria > Enterobacteria > Serratia)
Projected from a reference pathway through KEGG orthologs, so not all of it need apply to this organism.
Only part of this genome's gene assignments is listed here.
Class: Metabolism > Lipid metabolism

Fatty acid biosynthesis, elongation (module M00083, complete in this genome)
(1) Acetyl-[acyl-carrier protein] + Malonyl-[acyl-carrier protein] => Acetoacetyl-[acp]. Acetyl-[acyl-carrier protein] + Malonyl-[acyl-carrier protein] <=> Acetoacetyl-[acp] + CO2 + Acyl-carrier protein (R04355, EC 2.3.1.179, 2.3.1.41). Catalysed by 3-oxoacyl-[acyl-carrier-protein] synthase I: fabB (GF111_20330); 3-oxoacyl-[acyl-carrier-protein] synthase II: fabF (GF111_02935), fabF (GF111_03670).
(2) Acetoacetyl-[acp] <=> (3R)-3-Hydroxybutanoyl-[acyl-carrier protein]. (3R)-3-Hydroxybutanoyl-[acyl-carrier protein] + NADP+ <=> Acetoacetyl-[acp] + NADPH + H+ (R04533, EC 1.1.1.100). Catalysed by 3-oxoacyl-[acyl-carrier protein] reductase: fabG (GF111_02945), GF111_09980, GF111_12370, GF111_15290, GF111_18310, GF111_23015.
(3) (3R)-3-Hydroxybutanoyl-[acyl-carrier protein] <=> But-2-enoyl-[acyl-carrier protein]. (3R)-3-Hydroxybutanoyl-[acyl-carrier protein] <=> But-2-enoyl-[acyl-carrier protein] + H2O (R04428, EC 4.2.1.59). Catalysed by 3-hydroxyacyl-[acyl-carrier protein] dehydratase / trans-2-decenoyl-[acyl-carrier protein] isomerase: fabA (GF111_03660); 3-hydroxyacyl-[acyl-carrier-protein] dehydratase: fabZ (GF111_00405), fabZ (GF111_18030).
(4) But-2-enoyl-[acyl-carrier protein] <=> Butyryl-[acp]. Butyryl-[acp] + NAD+ <=> But-2-enoyl-[acyl-carrier protein] + NADH + H+ (R04429, EC 1.3.1.9). Catalysed by enoyl-[acyl-carrier protein] reductase / trans-2-enoyl-CoA reductase (NAD+): GF111_02680.
(5) Butyryl-[acp] + Malonyl-[acyl-carrier protein] => 3-Oxohexanoyl-[acp]. Butyryl-[acp] + Malonyl-[acyl-carrier protein] <=> 3-Oxohexanoyl-[acp] + CO2 + Acyl-carrier protein (R04952, EC 2.3.1.179, 2.3.1.41). Catalysed by 3-oxoacyl-[acyl-carrier-protein] synthase I: fabB; 3-oxoacyl-[acyl-carrier-protein] synthase II: fabF.
(6) 3-Oxohexanoyl-[acp] <=> (3R)-3-Hydroxyhexanoyl-[acyl-carrier protein]. (3R)-3-Hydroxyhexanoyl-[acyl-carrier protein] + NADP+ <=> 3-Oxohexanoyl-[acp] + NADPH + H+ (R04953, EC 1.1.1.100). Catalysed by 3-oxoacyl-[acyl-carrier protein] reductase: fabG, GF111_09980, GF111_12370, GF111_15290, GF111_18310, GF111_23015.
(7) (3R)-3-Hydroxyhexanoyl-[acyl-carrier protein] <=> trans-Hex-2-enoyl-[acp]. (3R)-3-Hydroxyhexanoyl-[acyl-carrier protein] <=> trans-Hex-2-enoyl-[acp] + H2O (R04954, EC 4.2.1.59). Catalysed by 3-hydroxyacyl-[acyl-carrier protein] dehydratase / trans-2-decenoyl-[acyl-carrier protein] isomerase: fabA; 3-hydroxyacyl-[acyl-carrier-protein] dehydratase: fabZ.
(8) trans-Hex-2-enoyl-[acp] <=> Hexanoyl-[acp]. Hexanoyl-[acp] + NAD+ <=> trans-Hex-2-enoyl-[acp] + NADH + H+ (R04955, EC 1.3.1.9). Catalysed by enoyl-[acyl-carrier protein] reductase / trans-2-enoyl-CoA reductase (NAD+): GF111_02680.
(9) Hexanoyl-[acp] + Malonyl-[acyl-carrier protein] => 3-Oxooctanoyl-[acp]. Hexanoyl-[acp] + Malonyl-[acyl-carrier protein] <=> 3-Oxooctanoyl-[acp] + CO2 + Acyl-carrier protein (R04957, EC 2.3.1.179, 2.3.1.41). Catalysed by 3-oxoacyl-[acyl-carrier-protein] synthase I: fabB; 3-oxoacyl-[acyl-carrier-protein] synthase II: fabF.
(10) 3-Oxooctanoyl-[acp] <=> (3R)-3-Hydroxyoctanoyl-[acyl-carrier protein]. (3R)-3-Hydroxyoctanoyl-[acyl-carrier protein] + NADP+ <=> 3-Oxooctanoyl-[acp] + NADPH + H+ (R04536, EC 1.1.1.100). Catalysed by 3-oxoacyl-[acyl-carrier protein] reductase: fabG, GF111_09980, GF111_12370, GF111_15290, GF111_18310, GF111_23015.
(11) (3R)-3-Hydroxyoctanoyl-[acyl-carrier protein] <=> trans-Oct-2-enoyl-[acp]. (3R)-3-Hydroxyoctanoyl-[acyl-carrier protein] <=> trans-Oct-2-enoyl-[acp] + H2O (R04537, EC 4.2.1.59). Catalysed by 3-hydroxyacyl-[acyl-carrier protein] dehydratase / trans-2-decenoyl-[acyl-carrier protein] isomerase: fabA; 3-hydroxyacyl-[acyl-carrier-protein] dehydratase: fabZ.
(12) trans-Oct-2-enoyl-[acp] <=> Octanoyl-[acp]. Octanoyl-[acp] + NAD+ <=> trans-Oct-2-enoyl-[acp] + NADH + H+ (R04958, EC 1.3.1.9). Catalysed by enoyl-[acyl-carrier protein] reductase / trans-2-enoyl-CoA reductase (NAD+): GF111_02680.
(13) Octanoyl-[acp] + Malonyl-[acyl-carrier protein] => 3-Oxodecanoyl-[acp]. Octanoyl-[acp] + Malonyl-[acyl-carrier protein] <=> 3-Oxodecanoyl-[acp] + CO2 + Acyl-carrier protein (R04960, EC 2.3.1.179, 2.3.1.41). Catalysed by 3-oxoacyl-[acyl-carrier-protein] synthase I: fabB; 3-oxoacyl-[acyl-carrier-protein] synthase II: fabF.
(14) 3-Oxodecanoyl-[acp] <=> (3R)-3-Hydroxydecanoyl-[acyl-carrier protein]. (3R)-3-Hydroxydecanoyl-[acyl-carrier protein] + NADP+ <=> 3-Oxodecanoyl-[acp] + NADPH (R04534, EC 1.1.1.100). Catalysed by 3-oxoacyl-[acyl-carrier protein] reductase: fabG, GF111_09980, GF111_12370, GF111_15290, GF111_18310, GF111_23015.
(15) (3R)-3-Hydroxydecanoyl-[acyl-carrier protein] <=> trans-Dec-2-enoyl-[acp]. (3R)-3-Hydroxydecanoyl-[acyl-carrier protein] <=> trans-Dec-2-enoyl-[acp] + H2O (R04535, EC 4.2.1.59). Catalysed by 3-hydroxyacyl-[acyl-carrier protein] dehydratase / trans-2-decenoyl-[acyl-carrier protein] isomerase: fabA; 3-hydroxyacyl-[acyl-carrier-protein] dehydratase: fabZ.
(16) trans-Dec-2-enoyl-[acp] <=> Decanoyl-[acp]. Decanoyl-[acp] + NAD+ <=> trans-Dec-2-enoyl-[acp] + NADH + H+ (R04961, EC 1.3.1.9). Catalysed by enoyl-[acyl-carrier protein] reductase / trans-2-enoyl-CoA reductase (NAD+): GF111_02680.
(17) Decanoyl-[acp] + Malonyl-[acyl-carrier protein] => 3-Oxododecanoyl-[acp]. Decanoyl-[acp] + Malonyl-[acyl-carrier protein] <=> 3-Oxododecanoyl-[acp] + CO2 + Acyl-carrier protein (R04963, EC 2.3.1.179, 2.3.1.41). Catalysed by 3-oxoacyl-[acyl-carrier-protein] synthase I: fabB; 3-oxoacyl-[acyl-carrier-protein] synthase II: fabF.
(18) 3-Oxododecanoyl-[acp] <=> (3R)-3-Hydroxydodecanoyl-[acyl-carrier protein]. (3R)-3-Hydroxydodecanoyl-[acyl-carrier protein] + NADP+ <=> 3-Oxododecanoyl-[acp] + NADPH + H+ (R04964, EC 1.1.1.100). Catalysed by 3-oxoacyl-[acyl-carrier protein] reductase: fabG, GF111_09980, GF111_12370, GF111_15290, GF111_18310, GF111_23015.
(19) (3R)-3-Hydroxydodecanoyl-[acyl-carrier protein] <=> trans-Dodec-2-enoyl-[acp]. (3R)-3-Hydroxydodecanoyl-[acyl-carrier protein] <=> trans-Dodec-2-enoyl-[acp] + H2O (R04965, EC 4.2.1.59). Catalysed by 3-hydroxyacyl-[acyl-carrier protein] dehydratase / trans-2-decenoyl-[acyl-carrier protein] isomerase: fabA; 3-hydroxyacyl-[acyl-carrier-protein] dehydratase: fabZ.
(20) trans-Dodec-2-enoyl-[acp] <=> Dodecanoyl-[acyl-carrier protein]. Dodecanoyl-[acyl-carrier protein] + NAD+ <=> trans-Dodec-2-enoyl-[acp] + NADH + H+ (R04724, EC 1.3.1.9). Catalysed by enoyl-[acyl-carrier protein] reductase / trans-2-enoyl-CoA reductase (NAD+): GF111_02680.
(21) Dodecanoyl-[acyl-carrier protein] + Malonyl-[acyl-carrier protein] => 3-Oxotetradecanoyl-[acp]. Dodecanoyl-[acyl-carrier protein] + Malonyl-[acyl-carrier protein] <=> 3-Oxotetradecanoyl-[acp] + CO2 + Acyl-carrier protein (R04726, EC 2.3.1.179, 2.3.1.41). Catalysed by 3-oxoacyl-[acyl-carrier-protein] synthase I: fabB; 3-oxoacyl-[acyl-carrier-protein] synthase II: fabF.
(22) 3-Oxotetradecanoyl-[acp] <=> (3R)-3-Hydroxytetradecanoyl-[acyl-carrier protein]. (3R)-3-Hydroxytetradecanoyl-[acyl-carrier protein] + NADP+ <=> 3-Oxotetradecanoyl-[acp] + NADPH + H+ (R04566, EC 1.1.1.100). Catalysed by 3-oxoacyl-[acyl-carrier protein] reductase: fabG, GF111_09980, GF111_12370, GF111_15290, GF111_18310, GF111_23015.
(23) (3R)-3-Hydroxytetradecanoyl-[acyl-carrier protein] <=> trans-Tetradec-2-enoyl-[acp]. (3R)-3-Hydroxytetradecanoyl-[acyl-carrier protein] <=> trans-Tetradec-2-enoyl-[acp] + H2O (R04568, EC 4.2.1.59). Catalysed by 3-hydroxyacyl-[acyl-carrier protein] dehydratase / trans-2-decenoyl-[acyl-carrier protein] isomerase: fabA; 3-hydroxyacyl-[acyl-carrier-protein] dehydratase: fabZ.
(24) trans-Tetradec-2-enoyl-[acp] <=> Tetradecanoyl-[acp]. Tetradecanoyl-[acp] + NAD+ <=> trans-Tetradec-2-enoyl-[acp] + NADH + H+ (R04966, EC 1.3.1.9). Catalysed by enoyl-[acyl-carrier protein] reductase / trans-2-enoyl-CoA reductase (NAD+): GF111_02680.
(25) Tetradecanoyl-[acp] + Malonyl-[acyl-carrier protein] => 3-Oxohexadecanoyl-[acp]. Tetradecanoyl-[acp] + Malonyl-[acyl-carrier protein] <=> 3-Oxohexadecanoyl-[acp] + CO2 + Acyl-carrier protein (R04968, EC 2.3.1.179, 2.3.1.41). Catalysed by 3-oxoacyl-[acyl-carrier-protein] synthase I: fabB; 3-oxoacyl-[acyl-carrier-protein] synthase II: fabF.
(26) 3-Oxohexadecanoyl-[acp] <=> (3R)-3-Hydroxypalmitoyl-[acyl-carrier protein]. (3R)-3-Hydroxypalmitoyl-[acyl-carrier protein] + NADP+ <=> 3-Oxohexadecanoyl-[acp] + NADPH + H+ (R04543, EC 1.1.1.100). Catalysed by 3-oxoacyl-[acyl-carrier protein] reductase: fabG, GF111_09980, GF111_12370, GF111_15290, GF111_18310, GF111_23015.
(27) (3R)-3-Hydroxypalmitoyl-[acyl-carrier protein] <=> trans-Hexadec-2-enoyl-[acp]. (3R)-3-Hydroxypalmitoyl-[acyl-carrier protein] <=> trans-Hexadec-2-enoyl-[acp] + H2O (R04544, EC 4.2.1.59). Catalysed by 3-hydroxyacyl-[acyl-carrier protein] dehydratase / trans-2-decenoyl-[acyl-carrier protein] isomerase: fabA; 3-hydroxyacyl-[acyl-carrier-protein] dehydratase: fabZ.
(28) trans-Hexadec-2-enoyl-[acp] <=> Hexadecanoyl-[acp]. Hexadecanoyl-[acp] + NAD+ <=> trans-Hexadec-2-enoyl-[acp] + NADH + H+ (R04969, EC 1.3.1.9). Catalysed by enoyl-[acyl-carrier protein] reductase / trans-2-enoyl-CoA reductase (NAD+): GF111_02680.

Fatty acid biosynthesis, initiation (module M00082, complete in this genome)
(1) Acetyl-CoA <=> Malonyl-CoA. ATP + Acetyl-CoA + HCO3- <=> ADP + Orthophosphate + Malonyl-CoA (R00742, EC 6.4.1.2). Catalysed by acetyl-CoA carboxylase, biotin carboxylase subunit: accC (GF111_15530); acetyl-CoA carboxylase carboxyl transferase subunit alpha: accA (GF111_18055); acetyl-CoA carboxylase carboxyl transferase subunit beta: accD (GF111_20470); acetyl-CoA carboxylase biotin carboxyl carrier protein: accB (GF111_15535).
(2) Malonyl-CoA => Malonyl-[acyl-carrier protein]. Malonyl-CoA + Acyl-carrier protein <=> CoA + Malonyl-[acyl-carrier protein] (R01626, EC 2.3.1.39). Catalysed by [acyl-carrier-protein] S-malonyltransferase: fabD (GF111_02950).
(3) From the substrate of step 1: Acetyl-CoA => Acetyl-[acyl-carrier protein]. Reaction R01624.
(4) Acetyl-[acyl-carrier protein] + Malonyl-[acyl-carrier protein] => Acetoacetyl-[acp]. Reaction R04355 (fabB, fabF), as in step 1 of module M00083.
  Alternative to steps 3-4: Acetyl-CoA + Malonyl-[acyl-carrier protein] => Acetoacetyl-[acp]. Acetyl-CoA + Malonyl-[acyl-carrier protein] <=> Acetoacetyl-[acp] + CoA + CO2 (R10707, EC 2.3.1.180). Catalysed by 3-oxoacyl-[acyl-carrier-protein] synthase III: GF111_02955, GF111_23835.

Further reactions
  Hexadecanoic acid => Palmitoyl-CoA. ATP + Hexadecanoic acid + CoA <=> AMP + Palmitoyl-CoA + Diphosphate (R01280, EC 6.2.1.3). Catalysed by long-chain-fatty-acid---CoA ligase: GF111_09335, fadD (GF111_24400), GF111_26205.
  Acyl-[acyl-carrier protein] + Malonyl-[acyl-carrier protein] => 3-Oxoacyl-[acyl-carrier protein]. Acyl-[acyl-carrier protein] + Malonyl-[acyl-carrier protein] <=> 3-Oxoacyl-[acyl-carrier protein] + CO2 + Acyl-carrier protein (R02768, EC 2.3.1.179, 2.3.1.41). Catalysed by 3-oxoacyl-[acyl-carrier-protein] synthase I: fabB; 3-oxoacyl-[acyl-carrier-protein] synthase II: fabF.
  3-Oxoacyl-[acyl-carrier protein] <=> (3R)-3-Hydroxyacyl-[acyl-carrier protein]. (3R)-3-Hydroxyacyl-[acyl-carrier protein] + NADP+ <=> 3-Oxoacyl-[acyl-carrier protein] + NADPH + H+ (R02767, EC 1.1.1.100). Catalysed by 3-oxoacyl-[acyl-carrier protein] reductase: fabG, GF111_09980, GF111_12370, GF111_15290, GF111_18310, GF111_23015.
  (3R)-3-Hydroxyacyl-[acyl-carrier protein] <=> trans-2,3-Dehydroacyl-[acyl-carrier protein]. (3R)-3-Hydroxyacyl-[acyl-carrier protein] <=> trans-2,3-Dehydroacyl-[acyl-carrier protein] + H2O (R10208, EC 4.2.1.59). Catalysed by 3-hydroxyacyl-[acyl-carrier protein] dehydratase / trans-2-decenoyl-[acyl-carrier protein] isomerase: fabA; 3-hydroxyacyl-[acyl-carrier-protein] dehydratase: fabZ.
  trans-2,3-Dehydroacyl-[acyl-carrier protein] <=> Acyl-[acyl-carrier protein]. Acyl-[acyl-carrier protein] + NAD+ <=> trans-2,3-Dehydroacyl-[acyl-carrier protein] + NADH + H+ (R01403, EC 1.3.1.9). Catalysed by enoyl-[acyl-carrier protein] reductase / trans-2-enoyl-CoA reductase (NAD+): GF111_02680.
  Hexadecanoyl-[acp] + Malonyl-[acyl-carrier protein] => 3-Oxostearoyl-[acp]. Hexadecanoyl-[acp] + Malonyl-[acyl-carrier protein] <=> 3-Oxostearoyl-[acp] + Acyl-carrier protein + CO2 (R07762, EC 2.3.1.179, 2.3.1.41). Catalysed by 3-oxoacyl-[acyl-carrier-protein] synthase I: fabB; 3-oxoacyl-[acyl-carrier-protein] synthase II: fabF.
  3-Oxostearoyl-[acp] <=> (3R)-3-Hydroxyoctadecanoyl-[acyl-carrier protein]. 3-Oxostearoyl-[acp] + NADPH + H+ <=> (3R)-3-Hydroxyoctadecanoyl-[acyl-carrier protein] + NADP+ (R07763, EC 1.1.1.100). Catalysed by 3-oxoacyl-[acyl-carrier protein] reductase: fabG, GF111_09980, GF111_12370, GF111_15290, GF111_18310, GF111_23015.
  (3R)-3-Hydroxyoctadecanoyl-[acyl-carrier protein] <=> (2E)-Octadecenoyl-[acp]. (3R)-3-Hydroxyoctadecanoyl-[acyl-carrier protein] <=> (2E)-Octadecenoyl-[acp] + H2O (R07764, EC 2.3.1.-, 4.2.1.-). Catalysed by 3-hydroxyacyl-[acyl-carrier-protein] dehydratase: fabZ.
  trans-Dec-2-enoyl-[acp] <=> cis-Dec-3-enoyl-[acp] (R07639, EC 5.3.3.14). Catalysed by 3-hydroxyacyl-[acyl-carrier protein] dehydratase / trans-2-decenoyl-[acyl-carrier protein] isomerase: fabA.
  Long-chain fatty acid => Long-chain acyl-CoA. ATP + Long-chain fatty acid + CoA <=> AMP + Diphosphate + Long-chain acyl-CoA (R00390, EC 6.2.1.3). Catalysed by long-chain-fatty-acid---CoA ligase: GF111_09335, fadD, GF111_26205.

Modules complete in this genome
  beta-Oxidation, acyl-CoA synthesis (M00086)
  Fatty acid biosynthesis, initiation (M00082)
  Fatty acid biosynthesis, elongation (M00083)
